Membrane Lipid Metabolism in Corynebacterium glutamicum ATCC 13032
Subsystem of iCW773 (harounbensaadi/GSM-Corynebacterium-glutamicum), a genome-scale metabolic model of Corynebacterium glutamicum ATCC 13032. It holds 15 reactions and 11 genes.
The model file names no subsystems; reactions are grouped by the subsystem or pathway that their identifiers have in BiGG, VMH, KEGG or MetaCyc, so a group may be only a fragment of its pathway.

1. acetyL_CoA C-acetyltransferase, EC 2.3.1.9
   2 AcetyL_CoA => AcetoacetyL_CoA + CoA  (cytosol)
   Genes: cg2625 Closed in the default model.

2. acetyL_CoA carboxylase, EC 6.4.1.2
   AcetyL_CoA + ATP + Bicarbonate => ADP + H+ + MalonyL_CoA + Phosphate  (cytosol)
   Genes: cg0951

3. MalonyL_CoA-ACP transacylase, EC 2.3.1.-, 2.3.1.0, 2.3.1.39
   acyl carrier protein + MalonyL_CoA => CoA + MalonyL_[acyL_carrier protein]  (cytosol)
   Genes: cg1578 or cg2472 or cg3050 or cg3163 or cg3200

4. beta-ketoacyL_ACP synthase, EC 2.3.1.-, 2.3.1.179, 2.3.1.180
   AcetyL_ACP + H+ + MalonyL_[acyL_carrier protein] => acyl carrier protein + AcetoacetyL_ACP + CO2  (cytosol)
   Genes: cg2738 or cg2969 or cg3179

5. AcetyL_CoA ACP transacylase, EC 2.3.1.-, 2.3.1.179, 2.3.1.180
   acyl carrier protein + AcetyL_CoA <=> AcetyL_ACP + CoA  (cytosol)
   Genes: cg1578 or cg2472 or cg3050 or cg3163 or cg3200

6. beta-ketoacyL_ACP synthase (2), EC 2.3.1.180
   AcetyL_CoA + H+ + MalonyL_[acyL_carrier protein] => AcetoacetyL_ACP + CO2 + CoA  (cytosol)
   Genes: cg2738 or cg2969 or cg3179

7. MalonyL_ACP decarboxylase, EC 2.3.1, 4.1.1.87
   H+ + MalonyL_[acyL_carrier protein] => AcetyL_ACP + CO2  (cytosol)

8. acyL_CoA dehydrogenase (butanoyL_CoA), EC 1.3.3.6, 1.3.8.1, 1.3.8.7
   Butanoyl-CoA + FAD => Crotonoyl-CoA + FADH2  (cytosol)
   Genes: cg0346 Closed in the default model.

9. acyL_CoA dehydrogenase (hexanoyL_CoA), EC 1.3.99.3
   FAD + HexanoyL_CoA (n-C6:0CoA) => FADH2 + Trans-Hex-2-enoyl-CoA  (cytosol)
   Genes: cg0346 Closed in the default model.

10. acyL_CoA dehydrogenase (octanoyL_CoA), EC 1.3.3.6, 1.3.8.7, 1.3.8.8
   FAD + OctanoyL_CoA (n-C8:0CoA) => FADH2 + Trans-Oct-2-enoyl-CoA  (cytosol)
   Genes: cg0346 Closed in the default model.

11. acyL_CoA dehydrogenase (decanoyL_CoA), EC 1.3.99.3
   DecanoyL_CoA (n-C10:0CoA) + FAD => Trans-Dec-2-enoyl-CoA + FADH2  (cytosol)
   Genes: cg0346 Closed in the default model.

12. acyL_CoA dehydrogenase (dodecanoyL_CoA), EC 1.3.3.6, 1.3.8.7, 1.3.8.8
   DodecanoyL_CoA (n-C12:0CoA) + FAD => Trans-Dodec-2-enoyl-CoA + FADH2  (cytosol)
   Genes: cg0346 Closed in the default model.

13. acyL_CoA dehydrogenase (tetradecanoyL_CoA), EC 1.3.3.6, 1.3.8.7, 1.3.8.8
   FAD + TetradecanoyL_CoA (n-C14:0CoA) => FADH2 + Trans-Tetradec-2-enoyl-CoA  (cytosol)
   Genes: cg0346 Closed in the default model.

14. acyL_CoA dehydrogenase (hexadecanoyL_CoA), EC 1.3.3.6, 1.3.8.7, 1.3.8.8
   FAD + PalmitoyL_CoA (n-C16:0CoA) => FADH2 + Trans-Hexadec-2-enoyl-CoA  (cytosol)
   Genes: cg0346 Closed in the default model.

15. acyL_CoA dehydrogenase (octadecanoyL_CoA)
   FAD + StearoyL_CoA (n-C18:0CoA) => FADH2 + Trans-Octadec-2-enoyl-CoA  (cytosol)
   Genes: cg0346 Closed in the default model.